# Cardiolipin Biosynthesis CL(a-13:0/i-13:0/24:0/i-24:0) (PW587963)

Organism: Bos taurus
Category: Metabolic
Propagated by homology from PW386531

## Description
Cardiolipin (CL) is an important component of the inner mitochondrial membrane where it constitutes about 20% of the total lipid composition. It is essential for the optimal function of numerous enzymes that are involved in mitochondrial energy metabolism (Wikipedia). Cardiolipin biosynthesis occurs mainly in the mitochondria, but there also exists an alternative synthesis route for CDP-diacylglycerol that takes place in the endoplasmic reticulum. This second route may supplement this pathway. All membrane-localized enzymes are coloured dark green in the image. First, dihydroxyacetone phosphate (or glycerone phosphate) from glycolysis is used by the cytosolic enzyme glycerol-3-phosphate dehydrogenase [NAD(+)] to synthesize sn-glycerol 3-phosphate. Second, the mitochondrial outer membrane enzyme glycerol-3-phosphate acyltransferase esterifies an acyl-group to the sn-1 position of sn-glycerol 3-phosphate to form 1-acyl-sn-glycerol 3-phosphate (lysophosphatidic acid or LPA). Third, the enzyme 1-acyl-sn-glycerol-3-phosphate acyltransferase converts LPA into phosphatidic acid (PA or 1,2-diacyl-sn-glycerol 3-phosphate) by esterifying an acyl-group to the sn-2 position of the glycerol backbone. PA is then transferred to the inner mitochondrial membrane to continue cardiolipin synthesis. Fourth, magnesium-dependent phosphatidate cytidylyltransferase catalyzes the conversion of PA into CDP-diacylglycerol. Fifth, CDP-diacylglycerol--glycerol-3-phosphate 3-phosphatidyltransferase synthesizes phosphatidylglycerophosphate (PGP). Sixth, phosphatidylglycerophosphatase and protein-tyrosine phosphatase dephosphorylates PGP to form phosphatidylglycerol (PG). Last, cardiolipin synthase catalyzes the synthesis of cardiolipin by transferring a phosphatidyl group from a second CDP-diacylglycerol to PG. It requires a divalent metal cation cofactor.

## Reactions among these elements
1. Dihydroxyacetone phosphate + NADH => Glycerol 3-phosphate + NAD; enzyme: Glycerol-3-phosphate dehydrogenase [NAD(+)], cytoplasmic (GPD1)
2. Anteisotridecanoyl-CoA + Glycerol 3-phosphate => Coenzyme A + LysoPA(a-13:0/0:0); enzyme: Glycerol-3-phosphate acyltransferase
3. LysoPA(a-13:0/0:0) + Isotridecanoyl-CoA => PA(a-13:0/i-13:0) + Coenzyme A; enzyme: 1-Acyl-sn-glycerol-3-phosphate acyltransferase epsilon
4. Cytidine triphosphate + PA(a-13:0/i-13:0) => Pyrophosphate + CDP-DG(a-13:0/i-13:0); enzyme: Phosphatidate cytidylyltransferase 2
5. CDP-DG(a-13:0/i-13:0) + Glycerol 3-phosphate => PGP(a-13:0/i-13:0) + Cytidine monophosphate; enzyme: CDP-diacylglycerol--glycerol-3-phosphate 3-phosphatidyltransferase, mitochondrial

## Proteins
Glycerol-3-phosphate dehydrogenase [NAD(+)], cytoplasmic (GPD1, Q5EA88); Glycerol-3-phosphate dehydrogenase [NAD(+)], cytoplasmic (GPD1, Q2HJE6); Phosphatidate cytidylyltransferase 2 (CDS2, A0JNC1); CDP-diacylglycerol--glycerol-3-phosphate 3-phosphatidyltransferase, mitochondrial (PGS1, Q2KJ28); Glycerol-3-phosphate acyltransferase; 1-Acyl-sn-glycerol-3-phosphate acyltransferase epsilon; Phosphatidylglycerophosphatase and protein-tyrosine phosphatase 1; Cardiolipin synthase

## Genes in the diagram
GPAM, AGPAT4, PTPMT1, CRLS1

## Metabolites
Anteisotridecanoyl-CoA; CDP-DG(a-13:0/i-13:0); Coenzyme A; Cytidine monophosphate; Cytidine triphosphate; Dihydroxyacetone phosphate; Glycerol 3-phosphate; Hydrogen Ion; Isotridecanoyl-CoA; LysoPA(a-13:0/0:0); NAD; NADH; PA(a-13:0/i-13:0); PG(16:0/16:0); PGP(a-13:0/i-13:0); Phosphate; Pyrophosphate; Water